glutamate synthesis in Arabidopsis thaliana
Subsystem of Arnold2014_WT_cold_Loopless_Rmin (HAHerrmann/FluxSamplingCol0Fum2), a genome-scale metabolic model of Arabidopsis thaliana. It holds 7 reactions and 9 genes.

1. Glu synthase (GluSNADP_h), EC 1.4.1.13
   Nicotinamide adenine dinucleotide phosphate - reduced + Glutamine + H+, proton + alpha-Ketoglutarate, 2-Oxoglutarate <-> 2 Glutamate + Nicotinamide adenine dinucleotide phosphate  (chloroplast)
   Genes: GLT1 [AT5G53460]

2. Glnase_c, EC 3.5.1.2
   H2O, water + Glutamine -> Glutamate + Ammonia  (cytosol)
   Genes: PDX2 [AT5G60540] Closed in the default model.

3. Glu dehydrogenase (GluDH3NADP_c), EC 1.4.1.4
   Nicotinamide adenine dinucleotide phosphate + Glutamate + H2O, water <-> Nicotinamide adenine dinucleotide phosphate - reduced + Ammonia + alpha-Ketoglutarate, 2-Oxoglutarate  (cytosol)
   Genes: AT1G51720

4. Glu synthase (GluSNAD_h), EC 1.4.1.14
   Nicotinamide adenine dinucleotide - reduced + Glutamine + H+, proton + alpha-Ketoglutarate, 2-Oxoglutarate -> 2 Glutamate + Nicotinamide adenine dinucleotide  (chloroplast)
   Genes: GLT1 [AT5G53460]

5. Glu synthase (FeS-Fd) (GluSFd_h), EC 1.4.7.1
   Glutamine + 2 H+, proton + 2 Reduced ferredoxin + alpha-Ketoglutarate, 2-Oxoglutarate -> 2 Oxidized ferredoxin + 2 Glutamate  (chloroplast)
   Genes: GLU1 [AT5G04140] or GLU2 [AT2G41220]

6. Glu dehydrogenase (GluDH1NAD_m), EC 1.4.1.3
   alpha-Ketoglutarate, 2-Oxoglutarate + Nicotinamide adenine dinucleotide - reduced + H+, proton + Ammonia -> Nicotinamide adenine dinucleotide + H2O, water + Glutamate  (mitochondrion)
   Genes: 6*(GDH1 [AT5G18170] or GDH2 [AT5G07440] or GDH3 [AT3G03910])

7. Glu dehydrogenase (GluDH1NADP_m), EC 1.4.1.3
   alpha-Ketoglutarate, 2-Oxoglutarate + Ammonia + Nicotinamide adenine dinucleotide phosphate - reduced + H+, proton <-> H2O, water + Glutamate + Nicotinamide adenine dinucleotide phosphate  (mitochondrion)
   Genes: 6*(GDH1 [AT5G18170] or GDH2 [AT5G07440] or GDH3 [AT3G03910])